# 2-Oxocarboxylic acid metabolism - Micromonospora aurantiaca
KEGG pathway mau01210
Organism: Micromonospora aurantiaca (Prokaryotes > Bacteria > Actinomycetota > Micromonospora)
Genes are placed on KEGG's reference pathway by orthology. The organism may not use every step.
Class: Pathway map

Valine/isoleucine biosynthesis, pyruvate => valine / 2-oxobutanoate => isoleucine (module M00019, complete in this genome)
(1) Pyruvate => (S)-2-Acetolactate. (S)-2-Acetolactate + CO2 <=> 2 Pyruvate (R00226, EC 2.2.1.6). Catalysed by acetolactate synthase I/II/III large subunit: Micau_1301; acetolactate synthase I/III small subunit: Micau_1303.
(2) (S)-2-Acetolactate <=> 3-Hydroxy-3-methyl-2-oxobutanoic acid (R05071, EC 1.1.1.86). Catalysed by ketol-acid reductoisomerase: Micau_1304.
(3) 3-Hydroxy-3-methyl-2-oxobutanoic acid => (R)-2,3-Dihydroxy-3-methylbutanoate. (R)-2,3-Dihydroxy-3-methylbutanoate + NADP+ <=> 3-Hydroxy-3-methyl-2-oxobutanoic acid + NADPH + H+ (R04440, EC 1.1.1.86). Catalysed by ketol-acid reductoisomerase: Micau_1304.
- Alternative to steps 2-3: (S)-2-Acetolactate => (R)-2,3-Dihydroxy-3-methylbutanoate. (R)-2,3-Dihydroxy-3-methylbutanoate + NADP+ <=> (S)-2-Acetolactate + NADPH + H+ (R04439, EC 1.1.1.86). Catalysed by ketol-acid reductoisomerase: Micau_1304.
(4) (R)-2,3-Dihydroxy-3-methylbutanoate => 3-Methyl-2-oxobutanoic acid. (R)-2,3-Dihydroxy-3-methylbutanoate <=> 3-Methyl-2-oxobutanoic acid + H2O (R04441, EC 4.2.1.9). Catalysed by dihydroxy-acid dehydratase: Micau_1299.
(5) 3-Methyl-2-oxobutanoic acid <=> L-Valine. L-Valine + 2-Oxoglutarate <=> 3-Methyl-2-oxobutanoic acid + L-Glutamate (R01214, EC 2.6.1.42). Catalysed by branched-chain amino acid aminotransferase: Micau_1309.
(6) New starting compound: 2-Oxobutanoate => (S)-2-Aceto-2-hydroxybutanoate. Pyruvate + 2-Oxobutanoate <=> (S)-2-Aceto-2-hydroxybutanoate + CO2 (R08648, EC 2.2.1.6). Catalysed by acetolactate synthase I/II/III large subunit: Micau_1301; acetolactate synthase I/III small subunit: Micau_1303.
(7) (S)-2-Aceto-2-hydroxybutanoate <=> (R)-3-Hydroxy-3-methyl-2-oxopentanoate (R05069, EC 1.1.1.86). Catalysed by ketol-acid reductoisomerase: Micau_1304.
(8) (R)-3-Hydroxy-3-methyl-2-oxopentanoate => (R)-2,3-Dihydroxy-3-methylpentanoate. (R)-2,3-Dihydroxy-3-methylpentanoate + NADP+ <=> (R)-3-Hydroxy-3-methyl-2-oxopentanoate + NADPH + H+ (R05068, EC 1.1.1.86). Catalysed by ketol-acid reductoisomerase: Micau_1304.
(9) (R)-2,3-Dihydroxy-3-methylpentanoate => (S)-3-Methyl-2-oxopentanoic acid. (R)-2,3-Dihydroxy-3-methylpentanoate <=> (S)-3-Methyl-2-oxopentanoic acid + H2O (R05070, EC 4.2.1.9). Catalysed by dihydroxy-acid dehydratase: Micau_1299.
(10) (S)-3-Methyl-2-oxopentanoic acid <=> L-Isoleucine. L-Isoleucine + 2-Oxoglutarate <=> (S)-3-Methyl-2-oxopentanoic acid + L-Glutamate (R02199, EC 2.6.1.42). Catalysed by branched-chain amino acid aminotransferase: Micau_1309.

Citrate cycle, first carbon oxidation, oxaloacetate => 2-oxoglutarate (module M00010, complete in this genome)
(1) Oxaloacetate + Acetyl-CoA => Citrate. Citrate + CoA <=> Acetyl-CoA + H2O + Oxaloacetate (R00351, EC 2.3.3.1). Catalysed by citrate synthase: Micau_0515, Micau_2847.
(2) Citrate => Isocitrate. Citrate <=> cis-Aconitate + H2O (R01325, EC 4.2.1.3). Catalysed by aconitate hydratase: Micau_4271. Then: Isocitrate <=> cis-Aconitate + H2O (R01900, EC 4.2.1.3). Catalysed by aconitate hydratase: Micau_4271. Alternatively: Citrate <=> Isocitrate (R01324, EC 4.2.1.3). Catalysed by aconitate hydratase: Micau_4271.
(3) Isocitrate => 2-Oxoglutarate. Isocitrate + NADP+ <=> Oxalosuccinate + NADPH + H+ (R01899, EC 1.1.1.42). Catalysed by isocitrate dehydrogenase: Micau_5381. Then: Oxalosuccinate <=> 2-Oxoglutarate + CO2 (R00268, EC 1.1.1.42). Catalysed by isocitrate dehydrogenase: Micau_5381. Alternatively: Isocitrate + NADP+ <=> 2-Oxoglutarate + CO2 + NADPH + H+ (R00267, EC 1.1.1.42). Catalysed by isocitrate dehydrogenase: Micau_5381.

Ornithine biosynthesis, glutamate => ornithine (module M00028, complete in this genome)
(1) L-Glutamate => N-Acetyl-L-glutamate. Acetyl-CoA + L-Glutamate <=> CoA + N-Acetyl-L-glutamate (R00259, EC 2.3.1.1). Catalysed by amino-acid N-acetyltransferase: Micau_0893; glutamate N-acetyltransferase / amino-acid N-acetyltransferase: Micau_2372; N-acetylglutamate synthase: Micau_5320.
(2) N-Acetyl-L-glutamate => N-Acetyl-L-glutamate 5-phosphate. ATP + N-Acetyl-L-glutamate <=> ADP + N-Acetyl-L-glutamate 5-phosphate (R02649, EC 2.7.2.8). Catalysed by acetylglutamate kinase: Micau_2373.
(3) N-Acetyl-L-glutamate 5-phosphate => N-Acetyl-L-glutamate 5-semialdehyde. N-Acetyl-L-glutamate 5-semialdehyde + Orthophosphate + NADP+ <=> N-Acetyl-L-glutamate 5-phosphate + NADPH + H+ (R03443, EC 1.2.1.38). Catalysed by N-acetyl-gamma-glutamyl-phosphate reductase: Micau_2371.
(4) N-Acetyl-L-glutamate 5-semialdehyde => N-Acetylornithine. N-Acetylornithine + 2-Oxoglutarate <=> N-Acetyl-L-glutamate 5-semialdehyde + L-Glutamate (R02283, EC 2.6.1.11). Catalysed by acetylornithine/N-succinyldiaminopimelate aminotransferase: Micau_2374.
(5) N-Acetylornithine => L-Ornithine. N-Acetylornithine + L-Glutamate <=> L-Ornithine + N-Acetyl-L-glutamate (R02282, EC 2.3.1.35). Catalysed by glutamate N-acetyltransferase / amino-acid N-acetyltransferase: Micau_2372.

Leucine biosynthesis, 2-oxoisovalerate => 2-oxoisocaproate (module M00432, complete in this genome)
(1) 3-Methyl-2-oxobutanoic acid + Acetyl-CoA => alpha-Isopropylmalate. alpha-Isopropylmalate + CoA <=> Acetyl-CoA + 3-Methyl-2-oxobutanoic acid + H2O (R01213, EC 2.3.3.13). Catalysed by 2-isopropylmalate synthase: Micau_1314, Micau_5941.
(2) alpha-Isopropylmalate => (2R,3S)-3-Isopropylmalate. alpha-Isopropylmalate <=> 2-Isopropylmaleate + H2O (R03968, EC 4.2.1.33). Catalysed by 3-isopropylmalate/(R)-2-methylmalate dehydratase large subunit: Micau_1329; 3-isopropylmalate/(R)-2-methylmalate dehydratase small subunit: Micau_1330. Then: (2R,3S)-3-Isopropylmalate <=> 2-Isopropylmaleate + H2O (R04001, EC 4.2.1.33). Catalysed by 3-isopropylmalate/(R)-2-methylmalate dehydratase large subunit: Micau_1329; 3-isopropylmalate/(R)-2-methylmalate dehydratase small subunit: Micau_1330.
(3) (2R,3S)-3-Isopropylmalate => 4-Methyl-2-oxopentanoate. (2R,3S)-3-Isopropylmalate + NAD+ <=> (2S)-2-Isopropyl-3-oxosuccinate + NADH + H+ (R04426, EC 1.1.1.85). Catalysed by 3-isopropylmalate dehydrogenase: Micau_1308, Micau_5090. Then: 4-Methyl-2-oxopentanoate + CO2 <=> (2S)-2-Isopropyl-3-oxosuccinate (R01652). Non-enzymatic.

Isoleucine biosynthesis, pyruvate => 2-oxobutanoate (module M00535, partly present)
(1) Pyruvate => (R)-2-Methylmalate. Reaction R07399. No gene is listed for this step.
(2) (R)-2-Methylmalate => 2-Methylmaleate. (R)-2-Methylmalate <=> 2-Methylmaleate + H2O (R03896, EC 4.2.1.35). Catalysed by 3-isopropylmalate/(R)-2-methylmalate dehydratase large subunit: Micau_1329; 3-isopropylmalate/(R)-2-methylmalate dehydratase small subunit: Micau_1330.
(3) 2-Methylmaleate => D-erythro-3-Methylmalate. 2-Methylmaleate + H2O <=> D-erythro-3-Methylmalate (R03898, EC 4.2.1.35). Catalysed by 3-isopropylmalate/(R)-2-methylmalate dehydratase large subunit: Micau_1329; 3-isopropylmalate/(R)-2-methylmalate dehydratase small subunit: Micau_1330.
(4) D-erythro-3-Methylmalate => 2-Oxobutanoate. 2-Oxobutanoate + CO2 + NADH + H+ <=> D-erythro-3-Methylmalate + NAD+ (R00994, EC 1.1.1.85). Catalysed by 3-isopropylmalate dehydrogenase: Micau_1308, Micau_5090.

Further reactions
- L-Aspartate => 4-Phospho-L-aspartate. ATP + L-Aspartate <=> ADP + 4-Phospho-L-aspartate (R00480, EC 2.7.2.4). Catalysed by aspartate kinase: Micau_5939.
- 4-Phospho-L-aspartate => L-Aspartate 4-semialdehyde. L-Aspartate 4-semialdehyde + Orthophosphate + NADP+ <=> 4-Phospho-L-aspartate + NADPH + H+ (R02291, EC 1.2.1.11). Catalysed by aspartate-semialdehyde dehydrogenase: Micau_5015, Micau_5938.
- 2-Oxoglutarate => Succinyl-CoA. 2 Reduced ferredoxin + Succinyl-CoA + CO2 + 2 H+ <=> 2 Oxidized ferredoxin + 2-Oxoglutarate + CoA (R01197, EC 1.2.7.11, 1.2.7.3). Catalysed by 2-oxoglutarate/2-oxoacid ferredoxin oxidoreductase subunit alpha: Micau_0652; 2-oxoglutarate/2-oxoacid ferredoxin oxidoreductase subunit beta: Micau_0651.
- 2-Oxoglutarate => Succinyl-CoA. 2-Oxoglutarate + CoA + NAD+ <=> Succinyl-CoA + CO2 + NADH + H+ (R08549, EC 1.2.1.105). Catalysed by dihydrolipoyl dehydrogenase: Micau_4602; multifunctional 2-oxoglutarate metabolism enzyme: Micau_5222.
- 2-Oxoadipate => Glutaryl-CoA. 2-Oxoadipate + CoA + NAD+ <=> Glutaryl-CoA + CO2 + NADH + H+ (R01933, EC 1.2.1.-). Catalysed by dihydrolipoyl dehydrogenase: Micau_4602.
- 2-Oxoadipate <=> L-2-Aminoadipate. L-2-Aminoadipate + 2-Oxoglutarate <=> 2-Oxoadipate + L-Glutamate (R01939, EC 2.6.1.39). Catalysed by 2-aminoadipate transaminase: Micau_6173, Micau_6288.
- Pyruvate => Acetyl-CoA. Pyruvate + CoA + NAD+ <=> Acetyl-CoA + CO2 + NADH + H+ (R00209, EC 1.2.1.104). Catalysed by pyruvate dehydrogenase E1 component: Micau_1271, Micau_4703; dihydrolipoyl dehydrogenase: Micau_4602; pyruvate dehydrogenase E2 component (dihydrolipoyllysine-residue acetyltransferase): Micau_4603.
- Pyruvate => Acetyl-CoA. 2 Reduced ferredoxin + Acetyl-CoA + CO2 + 2 H+ <=> 2 Oxidized ferredoxin + Pyruvate + CoA (R01196, EC 1.2.7.11). Catalysed by 2-oxoglutarate/2-oxoacid ferredoxin oxidoreductase subunit alpha: Micau_0652; 2-oxoglutarate/2-oxoacid ferredoxin oxidoreductase subunit beta: Micau_0651.
- 3-Methyl-2-oxobutanoic acid => 2-Methylpropanoyl-CoA. 3-Methyl-2-oxobutanoic acid + CoA + NAD+ <=> 2-Methylpropanoyl-CoA + CO2 + NADH + H+ (R01210, EC 1.2.1.25). Catalysed by 2-oxoisovalerate dehydrogenase E1 component subunit alpha: Micau_0149, Micau_3446, Micau_5078; 2-oxoisovalerate dehydrogenase E1 component subunit beta: Micau_0148, Micau_3445, Micau_5079; dihydrolipoyl dehydrogenase: Micau_4602; 2-oxoisovalerate dehydrogenase E2 component (dihydrolipoyl transacylase): Micau_0147, Micau_3444, Micau_5080; 2-oxoisovalerate dehydrogenase E1 component: Micau_4699.
- 2-Oxobutanoate <=> (S)-2-Aminobutanoate. (S)-2-Aminobutanoate + 2-Oxoglutarate <=> 2-Oxobutanoate + L-Glutamate (R10991, EC 2.6.1.42). Catalysed by branched-chain amino acid aminotransferase: Micau_1309.
- (S)-3-Methyl-2-oxopentanoic acid => (S)-2-Methylbutanoyl-CoA. (S)-3-Methyl-2-oxopentanoic acid + CoA + NAD+ <=> (S)-2-Methylbutanoyl-CoA + CO2 + NADH + H+ (R03171, EC 1.2.1.25). Catalysed by 2-oxoisovalerate dehydrogenase E1 component subunit alpha: Micau_0149, Micau_3446, Micau_5078; 2-oxoisovalerate dehydrogenase E1 component subunit beta: Micau_0148, Micau_3445, Micau_5079; dihydrolipoyl dehydrogenase: Micau_4602; 2-oxoisovalerate dehydrogenase E2 component (dihydrolipoyl transacylase): Micau_0147, Micau_3444, Micau_5080; 2-oxoisovalerate dehydrogenase E1 component: Micau_4699.
- alpha-Isopropylmalate => (2R,3S)-3-Isopropylmalate. (2R,3S)-3-Isopropylmalate <=> alpha-Isopropylmalate (R10170, EC 4.2.1.33). Catalysed by 3-isopropylmalate/(R)-2-methylmalate dehydratase large subunit: Micau_1329; 3-isopropylmalate/(R)-2-methylmalate dehydratase small subunit: Micau_1330.
- (2R,3S)-3-Isopropylmalate => 4-Methyl-2-oxopentanoate. (2R,3S)-3-Isopropylmalate + NAD+ <=> 4-Methyl-2-oxopentanoate + CO2 + NADH + H+ (R10052, EC 1.1.1.85). Catalysed by 3-isopropylmalate dehydrogenase: Micau_1308, Micau_5090.
- 4-Methyl-2-oxopentanoate <=> L-Leucine. L-Leucine + 2-Oxoglutarate <=> 4-Methyl-2-oxopentanoate + L-Glutamate (R01090, EC 2.6.1.42). Catalysed by branched-chain amino acid aminotransferase: Micau_1309.
- 4-Methyl-2-oxopentanoate => 3-Methylbutanoyl-CoA. 4-Methyl-2-oxopentanoate + CoA + NAD+ <=> 3-Methylbutanoyl-CoA + CO2 + NADH + H+ (R01651, EC 1.2.1.25). Catalysed by 2-oxoisovalerate dehydrogenase E1 component subunit alpha: Micau_0149, Micau_3446, Micau_5078; 2-oxoisovalerate dehydrogenase E1 component subunit beta: Micau_0148, Micau_3445, Micau_5079; dihydrolipoyl dehydrogenase: Micau_4602; 2-oxoisovalerate dehydrogenase E2 component (dihydrolipoyl transacylase): Micau_0147, Micau_3444, Micau_5080; 2-oxoisovalerate dehydrogenase E1 component: Micau_4699.
- L-Alanine <=> Pyruvate. L-Alanine + Glyoxylate <=> Pyruvate + Glycine (R00369, EC 2.6.1.-). Catalysed by 2-aminoadipate transaminase: Micau_6173, Micau_6288.
- 2-(2'-Methylthio)ethylmalic acid <=> 3-(2'-Methylthio)ethylmalic acid (R08620, EC 4.2.1.170). Catalysed by 3-isopropylmalate/(R)-2-methylmalate dehydratase large subunit: Micau_1329.
- Links 2-Oxo-5-methylthiopentanoic acid and Homomethionine. 2-Oxo-5-methylthiopentanoic acid + L-Amino acid <=> Homomethionine + 2-Oxo acid (R08622, EC 2.6.1.-). Catalysed by branched-chain amino acid aminotransferase: Micau_1309.
- 2-(3'-Methylthio)propylmalic acid <=> 3-(3'-Methylthio)propylmalic acid (R08624, EC 4.2.1.170). Catalysed by 3-isopropylmalate/(R)-2-methylmalate dehydratase large subunit: Micau_1329.
- Links 2-Oxo-6-methylthiohexanoic acid and Dihomomethionine. 2-Oxo-6-methylthiohexanoic acid + L-Amino acid <=> Dihomomethionine + 2-Oxo acid (R08626, EC 2.6.1.-). Catalysed by branched-chain amino acid aminotransferase: Micau_1309.
- 2-(4'-Methylthio)butylmalic acid <=> 3-(4'-Methylthio)butylmalic acid (R08628, EC 4.2.1.170). Catalysed by 3-isopropylmalate/(R)-2-methylmalate dehydratase large subunit: Micau_1329.
- 2-(5'-Methylthio)pentylmalic acid <=> 3-(5'-Methylthio)pentylmalic acid (R08634, EC 4.2.1.170). Catalysed by 3-isopropylmalate/(R)-2-methylmalate dehydratase large subunit: Micau_1329.
- 2-(6'-Methylthio)hexylmalic acid <=> 3-(6'-Methylthio)hexylmalic acid (R08641, EC 4.2.1.170). Catalysed by 3-isopropylmalate/(R)-2-methylmalate dehydratase large subunit: Micau_1329.
- 2-(7'-Methylthio)heptylmalic acid <=> 3-(7'-Methylthio)heptylmalic acid (R08645, EC 4.2.1.170). Catalysed by 3-isopropylmalate/(R)-2-methylmalate dehydratase large subunit: Micau_1329.

Modules complete in this genome
- Valine/isoleucine biosynthesis, pyruvate => valine / 2-oxobutanoate => isoleucine (M00019)
- Ornithine biosynthesis, glutamate => ornithine (M00028)
- Citrate cycle, first carbon oxidation, oxaloacetate => 2-oxoglutarate (M00010)
- Citrate cycle, second carbon oxidation, 2-oxoglutarate => oxaloacetate (M00011)
- Leucine biosynthesis, 2-oxoisovalerate => 2-oxoisocaproate (M00432)
- Pyruvate oxidation, pyruvate => acetyl-CoA (M00307)
